bin26.mdl (vicru93/Community-scale-metabolic-modelling-in-AD): Exchange and demand reactions
Organism: an organism or community that the file does not name
57 reactions.

Boundary reactions, extracellular space, both ways: fe3; Cd2+; O2; K+; Mg; Pb; CO2; Cl-; Phosphate; L-Isoleucine; L-Glutamate; AMP; Fe2+; Riboflavin; D-Lactate; Thyminose; Sulfate; L-Methionine S-oxide; Mn2+; Co2+; Ethanol; n-Butanol; H2S; Sulfite; Na+; L-Methionine; Hg2+; Cu2+; BIOT; Acetaldehyde; Enterobactin; Thiamin; Glycine; H+; CoA; Tetrathionate; Ca2+; Nitrite; L-methionine R-oxide; D-Ribose; Folate; H2S2O3; L-Aspartate; GMP; Maltose; NH3; Acetate; Pyruvate; Zn2+; Formate; Fe-enterochlin; L-Valine; H2O; L-Leucine; D-Methionine.

Boundary reactions, cytosol, leaves the system: glycogen(n-1); Biomass.